1313.39228 (emmamglass/PATHGENN): Pentose phosphate pathway
Organism: an organism or community that the file does not name
18 reactions and 26 genes.
The model file names no subsystems; reactions are grouped by the subsystem or pathway that their identifiers have in BiGG, VMH, KEGG or MetaCyc, so a group may be only a fragment of its pathway.
The model names genes by KEGG entries, such as salx:SALLE_v1c03860. These are probably homologs, not this organism's own genes.

1. Phosphoglucomutase, EC 5.4.2.2, 5.4.2.7
   Ribose 1-phosphate <-> alpha-D-Ribose 5-phosphate  (cytosol)
   Genes: salx:SALLE_v1c03860 or spn:SP_1498 or sjj:SPJ_0767

2. Transketolase, EC 2.2.1.1
   D-Xylulose5-phosphate + alpha-D-Ribose 5-phosphate <-> Sedoheptulose7-phosphate + Glyceraldehyde3-phosphate  (cytosol)
   Genes: sne:SPN23F21600 or apv:Apar_0129 or snv:SPNINV200_18440 or spx:SPG_2064 or snb:SP670_1700

3. 2-Deoxy-D-Ribose-5-Phosphate Acetaldehyde-Lyase (D-Glyceraldehyde-3-Phosphate-Forming), EC 4.1.2.4
   deoxyribose-5-phosphate <-> Glyceraldehyde3-phosphate + Acetaldehyde  (cytosol)
   Genes: spd:SPD_0737

4. D-Fructose 6-phosphate:D-glyceraldehyde-3-phosphate glycolaldehyde transferase, EC 2.2.1.1
   D-Xylulose5-phosphate + D-Erythrose4-phosphate <-> 6-O-phosphonato-beta-D-fructofuranose + Glyceraldehyde3-phosphate  (cytosol)
   Genes: sne:SPN23F21600 or apv:Apar_0129 or snv:SPNINV200_18440 or spx:SPG_2064 or snb:SP670_1700

5. 2-Dehydro-3-Deoxy-D-Gluconate-6-Phosphate D-Glyceraldehyde-3-Phosphate-Lyase, EC 4.1.2.-, 4.1.2.14
   2-Keto-3-deoxy-6-phosphogluconate <-> Pyruvate + Glyceraldehyde3-phosphate  (cytosol)
   Genes: sni:INV104_02630

6. Transaldolase, EC 2.2.1.2
   Glyceraldehyde3-phosphate + Sedoheptulose7-phosphate <-> D-fructose-6-phosphate + D-Erythrose4-phosphate  (cytosol)
   Genes: stk:STP_1557

7. D-Arabino-Hex-3-Ulose-6-Phosphate Isomerase, EC 5.3.1.27
   D-arabino-6-Phospho-hex-3-ulose <-> 6-O-phosphonato-beta-D-fructofuranose  (cytosol)
   Genes: erb:A4V01_19470

8. Ribokinase, EC 2.7.1.15
   D-Ribose + ATP <-> ADP + H+ + ribose-5-phosphate  (cytosol)
   Genes: pvl:AOB99_08105 or mbj:KQ51_01759

9. 5-phosphoribose pyrophosphorylase, EC 2.7.6.1
   ATP + ribose-5-phosphate <-> AMP + H+ + PRPP  (cytosol)
   Genes: spn:SP_0027 or spn:SP_1095

10. 5-phosphoribose isomerase, EC 5.3.1.6
   ribose-5-phosphate <-> D-Ribulose5-phosphate  (cytosol)
   Genes: xtn:FD63_00350 or spd:SPD_0723

11. Phosphogluconate Dehydrogenase (Decarboxylating), EC 1.1.1.351, 1.1.1.44
   6-Phospho-D-gluconate + NADP <-> NADPH + CO2 + D-Ribulose5-phosphate  (cytosol)
   Genes: spw:SPCG_0371 or snu:SPNA45_01674

12. Erythrose-4-Phosphate Epimerase, EC 5.1.3.1
   D-Ribulose5-phosphate <-> D-Xylulose5-phosphate  (cytosol)
   Genes: spd:SPD_1780

13. ATP:2-dehydro-3-deoxy-D-gluconate 6-phosphotransferase, EC 2.7.1.45
   ATP + 2-keto-3-deoxygluconate <-> 2-Dehydro-3-deoxy-D-galactonate 6-phosphate + ADP + H+  (cytosol)
   Genes: sjj:SPJ_0313

14. 6-phosphoglucose dehydrogenase, EC 1.1.1.49
   NADP + beta-D-Glucose 6-phosphate <-> NADPH + H+ + 6-phospho-D-glucono-1-5-lactone  (cytosol)
   Genes: spng:HMPREF1038_01246

15. 6-Phosphogluconolactonase, EC 3.1.1.31
   6-phospho-D-glucono-1-5-lactone + H2O <-> H+ + 6-Phospho-D-gluconate  (cytosol)
   Genes: spn:SP_1506 or scc:Spico_0154

16. ATP:(R)-glycerate 2-phosphotransferase, EC 2.7.1.-, 2.7.1.165, 2.7.1.31
   Glycerate + ATP <-> ADP + H+ + 2-Phospho-D-glycerate  (cytosol)
   Genes: sjj:SPJ_1065

17. 2-Deoxy-D-ribose 1-phosphate 1,5-phosphomutase, EC 5.4.2.7
   deoxyribose-1-phosphate <-> deoxyribose-5-phosphate  (cytosol)
   Genes: sjj:SPJ_0767

18. Deoxyribokinase, EC 2.7.1.15
   ADP + H+ + deoxyribose-5-phosphate <-> Thyminose + ATP  (cytosol)
   Genes: pvl:AOB99_08105 or mbj:KQ51_01759

Genes: spd:SPD_0737, sne:SPN23F21600, apv:Apar_0129, snv:SPNINV200_18440, spx:SPG_2064, snb:SP670_1700, salx:SALLE_v1c03860, spn:SP_1498, sjj:SPJ_0767, sni:INV104_02630, spw:SPCG_0371, snu:SPNA45_01674, spn:SP_0027, spn:SP_1095, pvl:AOB99_08105, mbj:KQ51_01759, spd:SPD_1780, stk:STP_1557, xtn:FD63_00350, spd:SPD_0723, spn:SP_1506, scc:Spico_0154, sjj:SPJ_0313, spng:HMPREF1038_01246, sjj:SPJ_1065, erb:A4V01_19470